De Novo Triacylglycerol Biosynthesis TG(20:0/a-21:0/i-13:0) (SMP0102023, PW103063)

Organism: Mus musculus
Category: Metabolic

Description
A triglyceride (TG, triacylglycerol, TAG, or triacylglyceride) is an ester derived from glycerol and three fatty acids. Triglycerides are the main constituents of body fat in humans and other animals, as well as vegetable fat. They are also present in the blood to enable the bidirectional transference of adipose fat and blood glucose from the liver, and are a major component of human skin oils (Wikipedia). De novo biosynthesis of triglycerides is also known as the phosphatidic acid pathway, and it is mainly associated with the liver and adipose tissue. All membrane-localized enzymes are coloured dark green in the image. First, dihydroxyacetone phosphate (or glycerone phosphate) from glycolysis is used by the cytosolic enzyme glycerol-3-phosphate dehydrogenase [NAD(+)] to synthesize sn-glycerol 3-phosphate. Second, the mitochondrial outer membrane enzyme glycerol-3-phosphate acyltransferase esterifies an acyl-group to the sn-1 position of sn-glycerol 3-phosphate to form 1-acyl-sn-glycerol 3-phosphate (lysophosphatidic acid or LPA). The next three steps are localized to the endoplasmic reticulum membrane. The enzyme 1-acyl-sn-glycerol-3-phosphate acyltransferase converts LPA into phosphatidic acid (1,2-diacyl-sn-glycerol 3-phosphate) by esterifying an acyl-group to the sn-2 position of the glycerol backbone. Next, magnesium-dependent phosphatidate phosphatase catalyzes the conversion of phosphatidic acid into diacylglycerol. Last, the enzyme diacylglycerol O-acyltransferase synthesizes triacylglycerol from diacylglycerol and a fatty acyl-CoA.

Reactions and transport
1. NADH + Dihydroxyacetone phosphate + Hydrogen Ion => NAD + Glycerol 3-phosphate; catalyst: Glycerol-3-phosphate dehydrogenase [NAD(+)], cytoplasmic (Gpd1)
2. Eicosanoyl-CoA + Glycerol 3-phosphate => Coenzyme A + LPA(20:0/0:0); catalyst: Glycerol-3-phosphate acyltransferase 1, mitochondrial (Gpam)
3. Transport: LPA(20:0/0:0) [Mitochondrial Outer Membrane] => LPA(20:0/0:0) [Endoplasmic Reticulum Membrane]
4. LPA(20:0/0:0) + Anteisoheneicosanoyl-CoA => Coenzyme A + PA(20:0/a-21:0); catalyst: 1-acyl-sn-glycerol-3-phosphate acyltransferase beta (Agpat2)
5. Water + PA(20:0/a-21:0) => DG(20:0/a-21:0/0:0) + Phosphate; catalyst: Phosphatidate phosphatase LPIN1 (Lpin1)
6. Isotridecanoyl-CoA + DG(20:0/a-21:0/0:0) => Coenzyme A + TG(20:0/a-21:0/i-13:0); catalyst: Diacylglycerol O-acyltransferase 1 (Dgat1)

Linked pathways
Glycolysis via Dihydroxyacetone phosphate

Proteins
Diacylglycerol O-acyltransferase 1 (Dgat1, Q9Z2A7); Glycerol-3-phosphate acyltransferase 1, mitochondrial (Gpam, Q61586); Phosphatidate phosphatase LPIN1 (Lpin1, Q91ZP3); 1-acyl-sn-glycerol-3-phosphate acyltransferase beta (Agpat2, Q8K3K7); Glycerol-3-phosphate dehydrogenase [NAD(+)], cytoplasmic (Gpd1, P13707)

Metabolites
Anteisoheneicosanoyl-CoA; Coenzyme A; DG(20:0/a-21:0/0:0); Dihydroxyacetone phosphate; Eicosanoyl-CoA; Glycerol 3-phosphate; Hydrogen Ion; Isotridecanoyl-CoA; LPA(20:0/0:0); NAD; NADH; PA(20:0/a-21:0); Phosphate; TG(20:0/a-21:0/i-13:0); Water